One subsystem of AGORA 1.03 Bacillus mojavensis RO-H-1 = KCTC3706, a genome-scale metabolic model of Bacillus mojavensis RO-H-1 = KCTC3706: 12 reactions and 15 genes.

- apoprotein + CoA => acyl carrier protein + H+ + adenosine 3,5-bismonophosphate(4-) in the cytosol. acyl-carrier protein synthase (EC 2.7.8.7), encoded by g.206745.CDS.3082.
- ATP + pantetheine <=> ADP + H+ + Pantetheine 4-phosphate in the cytosol. ATP:Pantothenate 4-Phosphotransferase, encoded by g.206745.CDS.2644.
- ATP + H+ + Pantetheine 4-phosphate => Dephospho-CoA + Diphosphate in the cytosol. Phosphopantetheine Adenylyltransferase (Ec 2.7.7.3), encoded by 1051501.3.peg.2929 or 1051501.3.peg.2930.
- ATP + Dephospho-CoA => ADP + CoA + H+ in the cytosol. Dephospho Coenzyme A Kinase (EC 2.7.1.24), encoded by 1051501.3.peg.4252.
- 2-Dehydropantoate <=> 3-methyl-2-oxobutanoate + formaldehyde in the cytosol. 2 dehydropantoate formaldehyde lyase 3 methyl 2 oxobutanoate forming, encoded by g.206745.CDS.772.
- 3-methyl-2-oxobutanoate + H2O + 5,10-Methylenetetrahydrofolate => 2-Dehydropantoate + 5,6,7,8-Tetrahydrofolate in the cytosol. 3-methyl-2-oxobutanoate hydroxymethyltransferase (EC 2.1.2.11), encoded by 1051501.3.peg.3598.
- 2-Dehydropantoate + H+ + NADPH <=> NADP+ + (R)-Pantoate in the cytosol. 2 dehydropantoate 2 reductase, encoded by 1051501.3.peg.2863 or 1051501.3.peg.2939.
- beta-alanine + ATP + (R)-Pantoate => AMP + H+ + (R)-Pantothenate + Diphosphate in the cytosol. pantothenate synthase (EC 6.3.2.1), encoded by 1051501.3.peg.3597.
- ATP + (R)-Pantothenate => D-4-Phosphopantothenate + ADP + H+ in the cytosol. Pantothenate Kinase (EC 2.7.1.33), encoded by 1051501.3.peg.1325 or 1051501.3.peg.3737 or 1051501.3.peg.3748.
- D-4-Phosphopantothenate + ATP + L-cysteine => N-((R)-4-Phosphopantothenoyl)-L-cysteine + AMP + H+ + Diphosphate in the cytosol. Phosphopantothenate-Cysteine Ligase (EC 6.3.2, 6.3.2.5), encoded by 1051501.3.peg.3007.
- N-((R)-4-Phosphopantothenoyl)-L-cysteine + H+ => CO2 + Pantetheine 4-phosphate in the cytosol. Phosphopantothenoylcysteine Decarboxylase (EC 4.1.1.36), encoded by 1051501.3.peg.3007.
- D-4-Phosphopantothenate + CTP + L-cysteine => N-((R)-4-Phosphopantothenoyl)-L-cysteine + CMP + H+ + Diphosphate in the cytosol. (R)-4-Phosphopantothenate:L-Cysteine Ligase Ec:6.3.2.5, encoded by g.206745.CDS.1068.

Genes: g.206745.CDS.772, g.206745.CDS.3082, 1051501.3.peg.4252, 1051501.3.peg.2863, 1051501.3.peg.2939, 1051501.3.peg.3598, 1051501.3.peg.3597, 1051501.3.peg.1325, 1051501.3.peg.3737, 1051501.3.peg.3748, 1051501.3.peg.3007, 1051501.3.peg.2929, 1051501.3.peg.2930, g.206745.CDS.2644, g.206745.CDS.1068

Subsystem: CoA synthesis